One subsystem of Path2Models BMID000000142487, a genome-scale metabolic model of Escherichia coli (strain ATCC 55124 / KO11): 2 reactions and 2 genes.
The model assigns no subsystems; reactions are grouped by the KEGG pathway of their KEGG reaction, so a group may be only a fragment of its pathway. Arrows are two-way because the pipeline did not curate directions.

- H2O + 4-Fluoromuconolactone <-> 2 H(+) + maleylacetate + fluoride in the intracellular. 4-fluoromuconolactone lactonohydrolase (EC 3.1.1.45), encoded by KO11_04165 or KO11_07680.
- H2O + 5-Fluoromuconolactone <-> 2 H(+) + maleylacetate + fluoride in the intracellular. 5-fluoromuconolactone lactonohydrolase (EC 3.1.1.45), encoded by KO11_04165 or KO11_07680.

Subsystem: Fluorobenzoate degradation